GCA_025147485.1 (dienerlab/2026_strain_course): acetate conversion to acetyl-CoA
Organism: an organism or community that the file does not name
3 reactions and 1 gene.

- ATP + CoA + Acetate -> H+ + AMP + PPi + Acetyl-CoA in the cytosol. Acetate:CoA ligase (AMP-forming) (EC 6.2.1.1), encoded by CP102263_1_461.
- ATP + Acetate -> PPi + Acetyl adenylate in the cytosol. ATP:acetate adenylyltransferase (EC 6.2.1.1), encoded by CP102263_1_461.
- CoA + Acetyl adenylate -> H+ + AMP + Acetyl-CoA in the cytosol. acetyl adenylate:CoA acetyltransferase (EC 6.2.1.1), encoded by CP102263_1_461.